matlab_r5 (LabFisUFV/lista-GEM): Oxidative phosphorylation
Organism: an organism or community that the file does not name
9 reactions and 15 genes.
The model file names no subsystems; reactions are grouped by the subsystem or pathway that their identifiers have in BiGG, VMH, KEGG or MetaCyc, so a group may be only a fragment of its pathway.

1. ATPase, cytosolic (r_0227), EC 3.6.1.5, 3.6.3.6
   ATP [cytoplasm] + H2O [cytoplasm] => ADP [cytoplasm] + H+ [extracellular] + phosphate [cytoplasm]
   Genes: ODQ71294.1
   Note: Included by getModelFromHomology

2. Heme O synthase (r_0531), EC 2.5.1.-
   farnesyl diphosphate + ferroheme b + H2O => diphosphate + heme o  (mitochondrion)
   Genes: ODQ72219.1
   Note: Included by getModelFromHomology

3. inorganic diphosphatase (r_0568), EC 3.6.1.1
   diphosphate + H2O => H+ + 2 phosphate  (cytoplasm)
   Genes: ODQ71884.1
   Note: Included by getModelFromHomology

4. inorganic diphosphatase (r_0569), EC 3.6.1.1
   diphosphate + H2O => H+ + 2 phosphate  (mitochondrion)
   Genes: ODQ71884.1
   Note: Included by getModelFromHomology

5. ATP synthase (r_0226), EC 3.6.3.14
   ADP [mitochondrion] + 3 H+ [cytoplasm] + phosphate [mitochondrion] => ATP [mitochondrion] + 2 H+ [mitochondrion] + H2O [mitochondrion]
   Note: Modeling reaction required for intercellular transport, gene unknown

6. V-ATPase, Golgi (r_1085), EC 3.1.-.-, 3.6.3.14
   ATP [cytoplasm] + H+ [cytoplasm] + H2O [cytoplasm] => ADP [cytoplasm] + 2 H+ [Golgi] + phosphate [cytoplasm]
   Note: Modeling reaction required for intercellular transport, gene unknown

7. V-ATPase, vacuole (r_1086), EC 3.1.-.-, 3.6.3.14
   ATP [cytoplasm] + H+ [cytoplasm] + H2O [cytoplasm] => ADP [cytoplasm] + 2 H+ [vacuole] + phosphate [cytoplasm]
   Note: Modeling reaction required for intercellular transport, gene unknown

8. ubiquinol:ferricytochrome c reductase (r_0439), EC 1.10.2.2
   1.266 H+ [mitochondrion] + ubiquinol-6 [mitochondrion] + 2 ferricytochrome c [mitochondrion] => 2.532 H+ [cytoplasm] + ubiquinone-6 [mitochondrion] + 2 ferrocytochrome c [mitochondrion]
   Note: Modeling reaction required for intercellular transport, gene unknown

9. ferrocytochrome-c:oxygen oxidoreductase (r_0438), EC 1.9.3.1
   1.266 H+ [mitochondrion] + 0.25 oxygen [mitochondrion] + ferrocytochrome c [mitochondrion] => 0.633 H+ [cytoplasm] + 0.5 H2O [mitochondrion] + ferricytochrome c [mitochondrion]
   Genes: COX1 and COX2 and COX3 and RHTO_00755 and RHTO_05208 and RHTO_04577 and RHTO_01605 and RHTO_03666 and RHTO_01854 and RHTO_06415 and RHTO_06298 and RHTO_04910
   Note: Identified from homology, manual curation